Arginine and proline metabolism in Xanthomonas campestris pv. raphani 756C
Subsystem of Path2Models BMID000000142645, a genome-scale metabolic model of Xanthomonas campestris pv. raphani 756C. It holds 43 reactions and 33 genes.
The model assigns no subsystems; reactions are grouped by the KEGG pathway of their KEGG reaction, so a group may be only a fragment of its pathway. Arrows are two-way because the pipeline did not curate directions.

1. 2-(Nomega-L-arginino)succinate arginine-lyase (fumarate-forming), EC 4.3.2.1
   L-argininium(1+) + fumarate(2-) ⇌ (N(omega)-L-arginino)succinate(1-)  (intracellular)
   Genes: XCR_2511

2. L-Citrulline:L-aspartate ligase (AMP-forming), EC 6.3.4.5
   H(+) + diphosphate(3-) + AMP + (N(omega)-L-arginino)succinate(1-) ⇌ L-citrulline zwitterion + ATP + L-aspartate(1-)  (intracellular)
   Genes: XCR_2516

3. N-acetyl-L-citrulline amidohydrolase, EC 3.5.1.16, 3.5.1.-
   H2O + N-acetyl-L-citrullinate ⇌ L-citrulline zwitterion + acetate  (intracellular)
   Genes: XCR_2515

4. N2-Acetyl-L-ornithine amidohydrolase, EC 3.5.1.14, 3.5.1.16
   H2O + N(2)-acetyl-L-ornithine zwitterion ⇌ L-ornithinium(1+) + acetate  (intracellular)
   Genes: XCR_2515

5. L-Arginine amidinohydrolase, EC 3.5.3.1
   H2O + L-argininium(1+) ⇌ L-ornithinium(1+) + urea  (intracellular)
   Genes: XCR_0350

6. N2-Acetyl-L-ornithine:L-glutamate N-acetyltransferase, EC 2.3.1.35
   L-ornithinium(1+) + N-acetyl-L-glutamate(2-) ⇌ N(2)-acetyl-L-ornithine zwitterion + L-glutamate  (intracellular)
   Genes: XCR_2515

7. N2-Acetyl-L-ornithine:2-oxoglutarate aminotransferase, EC 2.6.1.11
   2-oxoglutarate + N(2)-acetyl-L-ornithine zwitterion ⇌ 2-acetamido-5-oxopentanoate + L-glutamate  (intracellular)
   Genes: XCR_3624

8. N-acetyl-L-glutamate-5-semialdehyde:NADP+ 5-oxidoreductase (phosphrylating), EC 1.2.1.38
   H(+) + N-acetyl-L-gamma-glutamyl phosphate(3-) + NADPH ⇌ 2-acetamido-5-oxopentanoate + NADP(+) + phosphate  (intracellular)
   Genes: XCR_2512

9. (S)-1-pyrroline-5-carboxylate:NADP+ oxidoreductase, EC 1.5.1.12
   2 H2O + (S)-1-pyrroline-5-carboxylate + NADP(+) ⇌ H(+) + NADPH + L-glutamate  (intracellular)
   Genes: XCR_0455

10. L-glutamate:NAD+ oxidoreductase (deaminating), EC 1.4.1.2, 1.4.1.3, 1.4.1.4
   H2O + NAD(+) + L-glutamate ⇌ H(+) + NADH(2-) + NH4(+) + 2-oxoglutarate  (intracellular)
   Genes: XCR_2645 or XCR_0040 or XCR_0041

11. L-Proline,2-oxoglutarate:oxygen oxidoreductase (4-hydroxylating), EC 1.14.11.-, 1.14.11.2, 1.14.11.29
   CO(2) + succinate(2-) + trans-4-hydroxy-L-proline zwitterion ⇌ L-proline + 2-oxoglutarate + dioxygen  (intracellular)
   Genes: XCR_3769

12. L-Glutamate:NADP+ oxidoreductase (deaminating), EC 1.4.1.13, 1.4.1.2, 1.4.1.3, 1.4.1.4
   H2O + NADP(+) + L-glutamate ⇌ H(+) + NH4(+) + 2-oxoglutarate + NADPH  (intracellular)
   Genes: XCR_0040 or XCR_0041 or XCR_2645

13. L-Glutamate:ammonia ligase (ADP-forming), EC 6.3.1.2
   H(+) + L-glutamine zwitterion + ADP + phosphate ⇌ NH4(+) + ATP + L-glutamate  (intracellular)
   Genes: XCR_2624 or XCR_2626 or XCR_4344

14. (S)-1-pyrroline-5-carboxylate:NAD+ oxidoreductase, EC 1.5.1.-, 1.5.1.12
   2 H2O + (S)-1-pyrroline-5-carboxylate + NAD(+) ⇌ H(+) + NADH(2-) + L-glutamate  (intracellular)
   Genes: XCR_0455

15. L-Glutamate 5-semialdehyde:NAD+ oxidoreductase, EC 1.5.1.12
   H2O + L-glutamic 5-semialdehyde zwitterion + NAD(+) ⇌ 2 H(+) + NADH(2-) + L-glutamate  (intracellular)
   Genes: XCR_0455

16. ATP:L-glutamate 5-phosphotransferase, EC 2.7.2.11
   ATP + L-glutamate ⇌ L-gamma-glutamyl phosphate(2-) + ADP  (intracellular)
   Genes: XCR_2508

17. L-glutamate-5-semialdehyde:NADP+ 5-oxidoreductase (phosphorylating), EC 1.2.1.41
   H(+) + L-gamma-glutamyl phosphate(2-) + NADPH ⇌ L-glutamic 5-semialdehyde zwitterion + NADP(+) + phosphate  (intracellular)
   Genes: XCR_2507

18. L-Proline:NADP+ 5-oxidoreductase, EC 1.5.1.2
   2 H(+) + (S)-1-pyrroline-5-carboxylate + NADPH ⇌ L-proline + NADP(+)  (intracellular)
   Genes: XCR_3122 or XCR_0455

19. trans-4-Hydroxy-L-proline:NADP+ 5-oxidoreductase, EC 1.5.1.12, 1.5.1.2
   H(+) + H(+) + NADPH + 1-pyrroline-3-hydroxy-5-carboxylate ⇌ NADP(+) + trans-4-hydroxy-L-proline zwitterion  (intracellular)
   Genes: XCR_3122

20. trans-4-Hydroxy-L-proline:NAD+ 5-oxidoreductase, EC 1.5.1.12, 1.5.1.2
   H(+) + H(+) + NADH(2-) + 1-pyrroline-3-hydroxy-5-carboxylate ⇌ NAD(+) + trans-4-hydroxy-L-proline zwitterion  (intracellular)
   Genes: XCR_3122

21. trans-4-Hydroxy-L-proline:(acceptor) oxidoreductase, EC 1.5.-.-, 1.5.1.12, 1.5.99.8
   H(+) + FADH2 + 1-pyrroline-3-hydroxy-5-carboxylate ⇌ trans-4-hydroxy-L-proline zwitterion + FAD  (intracellular)
   Genes: XCR_3122

22. L-Proline:NAD+ 5-oxidoreductase, EC 1.5.1.2, 1.5.99.8
   H(+) + H(+) + NADH(2-) + (S)-1-pyrroline-5-carboxylate ⇌ L-proline + NAD(+)  (intracellular)
   Genes: XCR_3122 or XCR_0455

23. L-1-Pyrroline-3-hydroxy-5-carboxylate:NAD+ oxidoreductase, EC 1.5.1.-, 1.5.1.12
   2 H2O + NAD(+) + 1-pyrroline-3-hydroxy-5-carboxylate ⇌ H(+) + NADH(2-) + 4-hydroxy-L-glutamate(1-)  (intracellular)
   Genes: XCR_0455

24. L-1-Pyrroline-3-hydroxy-5-carboxylate:NADP+ oxidoreductase, EC 1.5.1.12
   2 H2O + NADP(+) + 1-pyrroline-3-hydroxy-5-carboxylate ⇌ H(+) + 4-hydroxy-L-glutamate(1-) + NADPH  (intracellular)
   Genes: XCR_0455

25. L-erythro-4-Hydroxyglutamate:NAD+ oxidoreductase, EC 1.5.1.12, 1.5.99.8
   H2O + L-4-hydroxyglutamate semialdehyde + NAD(+) ⇌ 2 H(+) + NADH(2-) + 4-hydroxy-L-glutamate(1-)  (intracellular)
   Genes: XCR_0455

26. 4-aminobutanal:NAD+ 1-oxidoreductase, EC 1.2.1.-, 1.2.1.19, 1.2.1.3
   H2O + 4-ammoniobutanal + NAD(+) ⇌ 2 H(+) + NADH(2-) + 4-aminobutanoate  (intracellular)
   Genes: XCR_0117 or XCR_2033

27. 4-Aminobutyraldehyde:NAD+ oxidoreductase, EC 1.2.1.3
   H2O + 4-ammoniobutanal + NADP(+) ⇌ 2 H(+) + 4-aminobutanoate + NADPH  (intracellular)
   Genes: XCR_0117 or XCR_2033

28. N4-Acetylaminobutanal:NAD+ oxidoreductase, EC 1.2.1.3
   2 H(+) + NADH(2-) + 4-acetamidobutanoate ⇌ 4-acetamidobutanal + H2O + NAD(+)  (intracellular)
   Genes: XCR_0117 or XCR_2033

29. N-Acetylputrescine:oxygen oxidoreductase(deaminating)(flavin-containing), EC 1.4.3.4
   H(+) + NH4(+) + 4-acetamidobutanal + hydrogen peroxide ⇌ H(+) + N-acetylputrescinium + H2O + dioxygen  (intracellular)
   Genes: XCR_3620

30. R07415, EC 1.4.3.-
   gamma-L-glutamylputrescinium(1+) + H2O + dioxygen ⇌ gamma-glutamyl-gamma-aminobutyraldehyde + NH4(+) + hydrogen peroxide  (intracellular)
   Genes: XCR_2627

31. 4-Guanidinobutanamide amidohydrolase, EC 3.5.1.4
   H2O + 4-guanidiniumylbutanamide(1+) ⇌ 4-guanidinobutanoic acid zwitterion + NH4(+)  (intracellular)
   Genes: XCR_1117

32. N-Carbamoylputrescine amidohydrolase, EC 3.5.1.53
   2 H(+) + N-carbamoylputrescinium(1+) + H2O ⇌ putrescine + CO(2) + NH4(+)  (intracellular)
   Genes: XCR_2467

33. S-adenosyl-L-methionine carboxy-lyase [(5-deoxy-5-adenosyl)(3-aminopropyl)methylsulfonium-forming], EC 4.1.1.50
   H(+) + S-adenosyl-L-methionine ⇌ CO(2) + S-adenosylmethioninaminium  (intracellular)
   Genes: XCR_4039

34. S-adenosylmethioninamine:putrescine 3-aminopropyltransferase, EC 2.5.1.16
   H(+) + spermidine(3+) + 5'-S-methyl-5'-thioadenosine ⇌ putrescine + S-adenosylmethioninaminium  (intracellular)
   Genes: XCR_0418 or XCR_1826

35. S-adenosylmethioninamine:spermidine 3-aminopropyltransferase, EC 2.5.1.16, 2.5.1.22
   H(+) + 5'-S-methyl-5'-thioadenosine + spermine(4+) ⇌ spermidine(3+) + S-adenosylmethioninaminium  (intracellular)
   Genes: XCR_0418 or XCR_1826

36. putrescine:pyruvate aminotransferase, EC 2.6.1.-
   putrescine + pyruvate ⇌ L-alanine zwitterion + 4-ammoniobutanal  (intracellular)
   Genes: XCR_2622

37. L-arginine carboxy-lyase (agmatine-forming), EC 4.1.1.19
   H(+) + L-argininium(1+) ⇌ CO(2) + agmatinium(2+)  (intracellular)
   Genes: XCR_0419

38. Creatinine iminohydrolase, EC 3.5.4.1, 3.5.4.21
   H(+) + creatinine + H2O ⇌ NH4(+) + N-methylhydantoin  (intracellular)
   Genes: XCR_3826

39. L-Glutamine amidohydrolase, EC 1.4.1.13, 1.4.7.1, 3.5.1.2, 3.5.1.38, 4.3.3.6, 6.3.5.4, 6.3.5.5
   H2O + L-glutamine zwitterion ⇌ NH4(+) + L-glutamate  (intracellular)
   Genes: XCR_2624 or XCR_2626 or XCR_4344

40. L-proline:(acceptor) oxidoreductase, EC 1.5.99.8
   H(+) + AH2 + (S)-1-pyrroline-5-carboxylate ⇌ L-proline + an oxidized electron acceptor  (intracellular)
   Genes: XCR_0455 or XCR_3122

41. R00135, EC 3.4.11.5
   H2O + a peptide ⇌ L-proline + a peptide  (intracellular)
   Genes: XCR_1023 or XCR_3189

42. ATP:N-acetyl-L-glutamate 5-phosphotransferase, EC 2.7.2.8
   ATP + N-acetyl-L-glutamate(2-) ⇌ N-acetyl-L-gamma-glutamyl phosphate(3-) + ADP  (intracellular)
   Genes: XCR_2514

43. D-4-Hydroxy-2-oxoglutarate glyoxylate-lyase, EC 4.1.1.3, 4.1.2.14, 4.1.3.16
   pyruvate + glyoxylate ⇌ D-4-hydroxy-2-oxoglutarate  (intracellular)
   Genes: XCR_2408